One subsystem of 374930.9 (emmamglass/PATHGENN), a genome-scale metabolic model of Haemophilus influenzae PittEE: 8 reactions and 13 genes.
The model file names no subsystems; reactions are grouped by the subsystem or pathway that their identifiers have in BiGG, VMH, KEGG or MetaCyc, so a group may be only a fragment of its pathway.
The model names genes by KEGG entries, such as hip:CGSHiEE_00140. These are probably homologs, not this organism's own genes.

1. Phosphoglycolate Phosphatase, Glyoxysomal, EC 3.1.3.18
   2-Phosphoglycolate + H2O -> Phosphate + Glycolate  (cytosol)
   Genes: hip:CGSHiEE_00140

2. (S)-2-Hydroxy-Acid Oxidase, EC 1.1.3.15
   O2 + Glycolate -> H2O2 + Glyoxalate  (cytosol)
   Genes: taa:NMY3_00470

3. Glycolate dehydrogenase (NAD), EC 1.1.1.26, 1.1.1.29, 1.1.99.14
   NAD + Glycolate <-> NADH + Glyoxalate + H+  (cytosol)
   Genes: hip:CGSHiEE_05360

4. 2-Keto-4-Hydroxyglutaric Aldolase, EC 4.1.3.16, 4.1.3.42
   4-Hydroxy-2-oxoglutarate <-> Pyruvate + Glyoxalate  (cytosol)
   Genes: hip:CGSHiEE_03065

5. Formyltetrahydrofolate Hydrolase, EC 3.5.1.10
   H2O + 10-Formyltetrahydrofolate <-> Formate + H+ + Tetrahydrofolate  (cytosol)
   Genes: hit:NTHI1463

6. Nad+ Oxidoreductase, EC 1.17.1.9, 1.2.1.2
   NAD + Formate -> NADH + CO2  (cytosol)
   Genes: hip:CGSHiEE_03280 or hiz:R2866_0699 or hip:CGSHiEE_03275 or tbh:Tbon_13510

7. Aminomethyltransferase, EC 1.4.4.2, 1.8.1.4, 2.1.2.10
   Glycine + Tetrahydrofolate + NAD <-> NH3 + 5-10-Methylenetetrahydrofolate + NADH + CO2  (cytosol)
   Genes: hip:CGSHiEE_03895 or bsed:DN745_17140 or spho:C3E99_02635

8. CAT, EC 1.11.1.21, 1.11.1.6
   2 H2O2 -> 2 H2O + O2  (cytosol)
   Genes: hip:CGSHiEE_07335

Genes: hip:CGSHiEE_03895, bsed:DN745_17140, spho:C3E99_02635, taa:NMY3_00470, hip:CGSHiEE_00140, hit:NTHI1463, hip:CGSHiEE_03280, hiz:R2866_0699, hip:CGSHiEE_03275, tbh:Tbon_13510, hip:CGSHiEE_05360, hip:CGSHiEE_07335, hip:CGSHiEE_03065

Subsystem: Glyoxylate and dicarboxylate metabolism